Biosynthesis of secondary metabolites - Pulveribacter suum (part 3 of 3)
KEGG pathway melm01110
Organism: Pulveribacter suum (Prokaryotes > Bacteria > Betaproteobacteria > Pulveribacter)
The steps and any description are KEGG's general ones. This genome's genes are matched to them by orthology.

Further reactions
  CDP-diacylglycerol <=> Phosphatidylserine. CDP-diacylglycerol + L-Serine <=> CMP + Phosphatidylserine (R01800, EC 2.7.8.8). Catalysed by CDP-diacylglycerol---serine O-phosphatidyltransferase: pssA (C7H73_02020), pssA (C7H73_08990).
  Phosphatidylserine <=> Phosphatidylethanolamine. Phosphatidylserine <=> Phosphatidylethanolamine + CO2 (R02055, EC 4.1.1.65). Catalysed by phosphatidylserine decarboxylase: psd (C7H73_08010).
  Phosphatidate <=> CDP-diacylglycerol. CTP + Phosphatidate <=> Diphosphate + CDP-diacylglycerol (R01799, EC 2.7.7.41). Catalysed by phosphatidate cytidylyltransferase: C7H73_09915.
  Phosphatidate <=> 1-Acyl-sn-glycerol 3-phosphate. Phosphatidate + CoA <=> 1-Acyl-sn-glycerol 3-phosphate + Acyl-CoA (R02241, EC 2.3.1.51). Catalysed by 1-acyl-sn-glycerol-3-phosphate acyltransferase: C7H73_04575, C7H73_15130.
  1,2-Diacyl-sn-glycerol <=> Phosphatidate. ATP + 1,2-Diacyl-sn-glycerol <=> ADP + Phosphatidate (R02240, EC 2.7.1.107). Catalysed by diacylglycerol kinase (ATP): C7H73_08950.
  Phosphatidylcholine <=> (9Z,12Z,15Z)-Octadecatrienoic acid. Phosphatidylcholine + H2O <=> 1-Acyl-sn-glycero-3-phosphocholine + (9Z,12Z,15Z)-Octadecatrienoic acid (R07859, EC 3.1.1.4). Catalysed by phospholipase A1/A2: C7H73_03400.
  Phosphatidylcholine <=> (9Z,12Z,15Z)-Octadecatrienoic acid. Phosphatidylcholine + H2O <=> 2-Acyl-sn-glycero-3-phosphocholine + (9Z,12Z,15Z)-Octadecatrienoic acid (R07860, EC 3.1.1.32). Catalysed by phospholipase A1/A2: C7H73_03400.
  ADP <=> ATP. ATP + NDP <=> ADP + Nucleoside triphosphate (R00331, EC 2.7.4.6). Catalysed by nucleoside-diphosphate kinase: C7H73_06570.
  L-Glutamate 5-semialdehyde <=> L-Glutamyl 5-phosphate. L-Glutamate 5-semialdehyde + Orthophosphate + NADP+ <=> L-Glutamyl 5-phosphate + NADPH + H+ (R03313, EC 1.2.1.41). Catalysed by glutamate-5-semialdehyde dehydrogenase: C7H73_03135.
  N-Acetyl-L-glutamate 5-semialdehyde <=> N-Acetyl-L-glutamate 5-phosphate. N-Acetyl-L-glutamate 5-semialdehyde + Orthophosphate + NADP+ <=> N-Acetyl-L-glutamate 5-phosphate + NADPH + H+ (R03443, EC 1.2.1.38). Catalysed by N-acetyl-gamma-glutamyl-phosphate reductase: argC (C7H73_02990).
  S-Adenosylmethioninamine + Putrescine <=> Spermidine. S-Adenosylmethioninamine + Putrescine <=> 5'-Methylthioadenosine + Spermidine (R01920, EC 2.5.1.16). Catalysed by spermidine synthase: C7H73_00870, C7H73_14095.
  sn-Glycerol 3-phosphate <=> Glycerone phosphate. sn-Glycerol 3-phosphate + NAD+ <=> Glycerone phosphate + NADH + H+ (R00842, EC 1.1.1.94). Catalysed by glycerol-3-phosphate dehydrogenase (NAD(P)+): C7H73_04905.
  sn-Glycerol 3-phosphate <=> Glycerone phosphate. sn-Glycerol 3-phosphate + NADP+ <=> Glycerone phosphate + NADPH + H+ (R00844, EC 1.1.1.94). Catalysed by glycerol-3-phosphate dehydrogenase (NAD(P)+): C7H73_04905.
  sn-Glycerol 3-phosphate <=> Glycerone phosphate. sn-Glycerol 3-phosphate + FAD <=> Glycerone phosphate + FADH2 (R00848, EC 1.1.5.3). Catalysed by glycerol-3-phosphate dehydrogenase: C7H73_00525.
  sn-Glycerol 3-phosphate <=> 1-Acyl-sn-glycerol 3-phosphate. Acyl phosphate + sn-Glycerol 3-phosphate <=> 1-Acyl-sn-glycerol 3-phosphate + Orthophosphate (R12241, EC 2.3.1.275). Catalysed by acyl phosphate:glycerol-3-phosphate acyltransferase: C7H73_08250.
  D-Ribulose 5-phosphate <=> D-Xylulose 5-phosphate (R01529, EC 5.1.3.1). Catalysed by ribulose-phosphate 3-epimerase: C7H73_01540.
  2-Polyprenyl-6-methoxy-1,4-benzoquinone <=> 2-Polyprenyl-3-methyl-6-methoxy-1,4-benzoquinone. 2-Polyprenyl-6-methoxy-1,4-benzoquinone + S-Adenosyl-L-methionine <=> 2-Polyprenyl-3-methyl-6-methoxy-1,4-benzoquinone + S-Adenosyl-L-homocysteine (R08774). Catalysed by demethylmenaquinone methyltransferase / 2-methoxy-6-polyprenyl-1,4-benzoquinol methylase: C7H73_13690.
  2-Polyprenyl-3-methyl-6-methoxy-1,4-benzoquinone <=> 2-Polyprenyl-3-methyl-5-hydroxy-6-methoxy-1,4-benzoquinone. 2-Polyprenyl-3-methyl-6-methoxy-1,4-benzoquinone + Reduced acceptor + Oxygen <=> 2-Polyprenyl-3-methyl-5-hydroxy-6-methoxy-1,4-benzoquinone + Acceptor + H2O (R08775, EC 1.14.13.-). Catalysed by 3-demethoxyubiquinol 3-hydroxylase: C7H73_14490.
  D-Fructose 1,6-bisphosphate <=> Glycerone phosphate + D-Glyceraldehyde 3-phosphate (R01068, EC 4.1.2.13). Catalysed by fructose-bisphosphate aldolase, class II: C7H73_01030.
  D-Glyceraldehyde 3-phosphate <=> Glycerone phosphate (R01015, EC 5.3.1.1). Catalysed by triosephosphate isomerase (TIM): C7H73_13395.
  D-Glyceraldehyde 3-phosphate <=> 3-Phospho-D-glyceroyl phosphate. D-Glyceraldehyde 3-phosphate + Orthophosphate + NAD+ <=> 3-Phospho-D-glyceroyl phosphate + NADH + H+ (R01061, EC 1.2.1.12). Catalysed by glyceraldehyde 3-phosphate dehydrogenase (phosphorylating): gap (C7H73_01090).
  D-Glyceraldehyde 3-phosphate + D-Fructose 6-phosphate <=> D-Erythrose 4-phosphate + D-Xylulose 5-phosphate. D-Fructose 6-phosphate + D-Glyceraldehyde 3-phosphate <=> D-Erythrose 4-phosphate + D-Xylulose 5-phosphate (R01067, EC 2.2.1.1). Catalysed by transketolase: tkt (C7H73_01085).
  D-Glyceraldehyde 3-phosphate + Sedoheptulose 7-phosphate <=> D-Xylulose 5-phosphate + D-Ribose 5-phosphate. Sedoheptulose 7-phosphate + D-Glyceraldehyde 3-phosphate <=> D-Ribose 5-phosphate + D-Xylulose 5-phosphate (R01641, EC 2.2.1.1). Catalysed by transketolase: tkt.
  D-Ribose 5-phosphate <=> 5-Phospho-alpha-D-ribose 1-diphosphate. ATP + D-Ribose 5-phosphate <=> AMP + 5-Phospho-alpha-D-ribose 1-diphosphate (R01049, EC 2.7.6.1). Catalysed by ribose-phosphate pyrophosphokinase: C7H73_13545.
  D-Ribose 5-phosphate <=> D-Ribulose 5-phosphate (R01056, EC 5.3.1.6). Catalysed by ribose 5-phosphate isomerase A: C7H73_10195.
  D-Glyceraldehyde 3-phosphate + Sedoheptulose 7-phosphate <=> D-Erythrose 4-phosphate + D-Fructose 6-phosphate. Sedoheptulose 7-phosphate + D-Glyceraldehyde 3-phosphate <=> D-Erythrose 4-phosphate + D-Fructose 6-phosphate (R08575, EC 2.2.1.2). Catalysed by transaldolase: tal (C7H73_14415).
  D-Fructose 6-phosphate <=> D-Fructose 1,6-bisphosphate. D-Fructose 1,6-bisphosphate + H2O <=> D-Fructose 6-phosphate + Orthophosphate (R00762, EC 3.1.3.11). Catalysed by fructose-1,6-bisphosphatase I: C7H73_08220.
  L-2-Aminoadipate <=> 2-Oxoadipate. L-2-Aminoadipate + 2-Oxoglutarate <=> 2-Oxoadipate + L-Glutamate (R01939, EC 2.6.1.39). Catalysed by 2-aminoadipate transaminase: C7H73_09125, C7H73_15350.
  2-Oxoadipate <=> Glutaryl-CoA. 2-Oxoadipate + CoA + NAD+ <=> Glutaryl-CoA + CO2 + NADH + H+ (R01933, EC 1.2.1.-). Catalysed by dihydrolipoyl dehydrogenase: lpdA, C7H73_10300; 2-oxoglutarate dehydrogenase E2 component (dihydrolipoamide succinyltransferase): C7H73_08450.
  Glutaryl-CoA <=> Crotonoyl-CoA. Glutaryl-CoA + Electron-transferring flavoprotein <=> Crotonoyl-CoA + Reduced electron-transferring flavoprotein + CO2 (R02488, EC 1.3.8.6). Catalysed by glutaryl-CoA dehydrogenase: C7H73_06490.
  Indole <=> L-Tryptophan. L-Serine + Indole <=> L-Tryptophan + H2O (R00674, EC 4.2.1.20). Catalysed by tryptophan synthase alpha chain: C7H73_06020; tryptophan synthase beta chain: trpB.
  S-Adenosyl-L-methionine <=> S-Adenosylmethioninamine. S-Adenosyl-L-methionine + H+ <=> S-Adenosylmethioninamine + CO2 (R00178, EC 4.1.1.50). Catalysed by S-adenosylmethionine decarboxylase: speD (C7H73_14090).
  meso-2,6-Diaminoheptanedioate <=> L-2-Amino-6-oxoheptanedioate. meso-2,6-Diaminoheptanedioate + NADP+ + H2O <=> L-2-Amino-6-oxoheptanedioate + Ammonia + NADPH + H+ (R02755, EC 1.4.1.16). Catalysed by diaminopimelate dehydrogenase: C7H73_10800.
  L-Arginine <=> Urea + L-Ornithine. L-Arginine + H2O <=> L-Ornithine + Urea (R00551, EC 3.5.3.1). Catalysed by arginase: rocF (C7H73_02540).
  L-Arginine <=> Agmatine. L-Arginine <=> Agmatine + CO2 (R00566, EC 4.1.1.19). Catalysed by arginine decarboxylase: C7H73_08380.
  Propanoyl-CoA <=> (S)-Methylmalonyl-CoA. ATP + Propanoyl-CoA + HCO3- <=> ADP + Orthophosphate + (S)-Methylmalonyl-CoA (R01859, EC 6.4.1.3). Catalysed by propionyl-CoA carboxylase alpha subunit: accC (C7H73_09465); propionyl-CoA carboxylase beta subunit: C7H73_09460.
  Prephenate <=> 3-(4-Hydroxyphenyl)pyruvate. Prephenate + NAD+ <=> 3-(4-Hydroxyphenyl)pyruvate + CO2 + NADH + H+ (R01728, EC 1.3.1.12). Catalysed by prephenate dehydrogenase: C7H73_09990.
  Isocitrate <=> Oxalosuccinate. Isocitrate + NADP+ <=> Oxalosuccinate + NADPH + H+ (R01899, EC 1.1.1.42). Catalysed by isocitrate dehydrogenase: C7H73_10535, C7H73_10550.
  Oxalosuccinate <=> 2-Oxoglutarate. Oxalosuccinate <=> 2-Oxoglutarate + CO2 (R00268, EC 1.1.1.42). Catalysed by isocitrate dehydrogenase: C7H73_10535, C7H73_10550.
  (S)-Malate <=> Fumarate. (S)-Malate <=> Fumarate + H2O (R01082, EC 4.2.1.2). Catalysed by fumarate hydratase, class I: C7H73_12425; fumarate hydratase, class II: fumC (C7H73_12420).
  alpha-D-Glucose 6-phosphate <=> beta-D-Glucose 6-phosphate (R02739, EC 5.3.1.9). Catalysed by glucose-6-phosphate isomerase: C7H73_14410.
  beta-D-Glucose 6-phosphate <=> D-Glucono-1,5-lactone 6-phosphate. beta-D-Glucose 6-phosphate + NADP+ <=> D-Glucono-1,5-lactone 6-phosphate + NADPH + H+ (R02736, EC 1.1.1.363, 1.1.1.49). Catalysed by glucose-6-phosphate 1-dehydrogenase: zwf (C7H73_14420).
  beta-D-Glucose 6-phosphate <=> D-Glucono-1,5-lactone 6-phosphate. beta-D-Glucose 6-phosphate + NAD+ <=> D-Glucono-1,5-lactone 6-phosphate + NADH + H+ (R10907, EC 1.1.1.363). Catalysed by glucose-6-phosphate 1-dehydrogenase: zwf.
  alpha-D-Glucose 6-phosphate <=> beta-D-Fructose 6-phosphate (R02740, EC 5.3.1.9). Catalysed by glucose-6-phosphate isomerase: C7H73_14410.
  alpha-D-Glucose 6-phosphate <=> D-Fructose 6-phosphate (R13199, EC 5.3.1.9). Catalysed by glucose-6-phosphate isomerase: C7H73_14410.
  D-Glucose 6-phosphate <=> D-Glucose. ATP + D-Glucose <=> ADP + D-Glucose 6-phosphate (R00299, EC 2.7.1.2). Catalysed by glucokinase: C7H73_03510.
  D-Gluconic acid <=> 6-Phospho-D-gluconate. ATP + D-Gluconic acid <=> ADP + 6-Phospho-D-gluconate (R01737, EC 2.7.1.12). Catalysed by gluconokinase: C7H73_09560.
  D-Glucose 6-phosphate <=> D-Fructose 6-phosphate (R00771, EC 5.3.1.9). Catalysed by glucose-6-phosphate isomerase: C7H73_14410.
  1D-myo-Inositol 3-phosphate <=> myo-Inositol. 1D-myo-Inositol 3-phosphate + H2O <=> myo-Inositol + Orthophosphate (R01187, EC 3.1.3.25). Catalysed by myo-inositol-1(or 4)-monophosphatase: C7H73_11960.
  Starch <=> D-Glucose 1-phosphate. Starch + Orthophosphate <=> Amylose + D-Glucose 1-phosphate (R02111, EC 2.4.1.1). Catalysed by 4-alpha-glucanotransferase: C7H73_09320.
  L-Homoserine <=> O-Succinyl-L-homoserine. Succinyl-CoA + L-Homoserine <=> CoA + O-Succinyl-L-homoserine (R01777, EC 2.3.1.46). Catalysed by homoserine O-acetyltransferase/O-succinyltransferase: C7H73_00710.
  Succinate <=> Succinyl-CoA. ATP + Succinate + CoA <=> ADP + Orthophosphate + Succinyl-CoA (R00405, EC 6.2.1.5). Catalysed by succinyl-CoA synthetase alpha subunit: C7H73_02980; succinyl-CoA synthetase beta subunit: C7H73_02985.
  Succinate <=> Fumarate. Quinone + Succinate <=> Hydroquinone + Fumarate (R02164, EC 1.3.5.1). Catalysed by succinate dehydrogenase flavoprotein subunit: C7H73_07125; succinate dehydrogenase iron-sulfur subunit: sdhB (C7H73_07120); succinate dehydrogenase cytochrome b subunit: sdhC (C7H73_07135); succinate dehydrogenase membrane anchor subunit: sdhD (C7H73_07130).
  Succinate <=> Succinyl-CoA. Succinyl-CoA + Acetate <=> Acetyl-CoA + Succinate (R10343, EC 2.8.3.18). Catalysed by succinyl-CoA:acetate CoA-transferase: C7H73_01975.
  L-Threonine <=> 2-Oxobutanoate. L-Threonine <=> 2-Oxobutanoate + Ammonia (R00996, EC 4.3.1.19). Catalysed by threonine dehydratase: C7H73_02095, ilvA, C7H73_15365.
  beta-Citronellol <=> (R)-(+)-Citronellal. beta-Citronellol + NAD+ <=> (R)-(+)-Citronellal + NADH + H+ (R10125, EC 1.1.1.-). Catalysed by citronellol/citronellal dehydrogenase: C7H73_12875.
  Links Echinenone and 3'-Hydroxyechinenone. Echinenone + 2 Reduced ferredoxin + H+ + Oxygen <=> 3'-Hydroxyechinenone + 2 Oxidized ferredoxin + H2O (R07561, EC 1.14.15.24). Catalysed by beta-carotene 3-hydroxylase: C7H73_12410.
  Links 3'-Hydroxyechinenone and Adonixanthin. 3'-Hydroxyechinenone + 2 Reduced ferredoxin + H+ + Oxygen <=> Adonixanthin + 2 Oxidized ferredoxin + H2O (R07569, EC 1.14.15.24). Catalysed by beta-carotene 3-hydroxylase: C7H73_12410.
  Echinenone <=> 3-Hydroxyechinenone. Echinenone + 2 Reduced ferredoxin + H+ + Oxygen <=> 3-Hydroxyechinenone + 2 Oxidized ferredoxin + H2O (R07562, EC 1.14.15.24). Catalysed by beta-carotene 3-hydroxylase: C7H73_12410.
  3-Hydroxyechinenone <=> Adonixanthin. 3-Hydroxyechinenone + 2 Reduced ferredoxin + H+ + Oxygen <=> Adonixanthin + 2 Oxidized ferredoxin + H2O (R07570, EC 1.14.15.24). Catalysed by beta-carotene 3-hydroxylase: C7H73_12410.
  Zeaxanthin <=> Zeaxanthin diglucoside. Zeaxanthin + 2 UDP-glucose <=> Zeaxanthin diglucoside + 2 UDP (R07574, EC 2.4.1.276). Catalysed by zeaxanthin glucosyltransferase: C7H73_12390.
  Fe-coproporphyrin III <=> Coproporphyrin III. Fe-coproporphyrin III + 2 H+ <=> Coproporphyrin III + Fe2+ (R11329, EC 4.99.1.9). Catalysed by protoporphyrin/coproporphyrin ferrochelatase: C7H73_11715.
  Aminofructose 6-phosphate <=> Iminoerythrose 4-phosphate. Aminofructose 6-phosphate + D-Ribose 5-phosphate <=> Iminoerythrose 4-phosphate + Sedoheptulose 7-phosphate (R06590, EC 2.2.1.1). Catalysed by transketolase: tkt.
  AMP <=> ADP. ATP + AMP <=> 2 ADP (R00127, EC 2.7.4.3). Catalysed by adenylate kinase: C7H73_10595.
  IMP <=> 1-(5'-Phosphoribosyl)-5-formamido-4-imidazolecarboxamide. IMP + H2O <=> 1-(5'-Phosphoribosyl)-5-formamido-4-imidazolecarboxamide (R01127, EC 3.5.4.10). Catalysed by phosphoribosylaminoimidazolecarboxamide formyltransferase / IMP cyclohydrolase: purH (C7H73_04495).
  IMP <=> Xanthosine 5'-phosphate. IMP + NAD+ + H2O <=> Xanthosine 5'-phosphate + NADH + H+ (R01130, EC 1.1.1.205). Catalysed by IMP dehydrogenase: C7H73_11570.
  Xanthosine 5'-phosphate <=> Xanthosine. Xanthosine 5'-phosphate + H2O <=> Xanthosine + Orthophosphate (R02719, EC 3.1.3.5). Catalysed by 5'-nucleotidase: C7H73_14590; 5'/3'-nucleotidase: C7H73_06540.
  Xanthosine <=> Xanthine. Xanthosine + Orthophosphate <=> Xanthine + alpha-D-Ribose 1-phosphate (R02297, EC 2.4.2.1). Catalysed by purine/pyrimidine-nucleoside phosphorylase: C7H73_07440.
  L-Asparagine <=> L-Aspartate. L-Asparagine + H2O <=> L-Aspartate + Ammonia (R00485, EC 3.5.1.1, 3.5.1.38). Catalysed by L-asparaginase: C7H73_10600; glutamin-(asparagin-)ase: C7H73_03415.
  Sulfate <=> Adenylyl sulfate. ATP + Sulfate <=> Diphosphate + Adenylyl sulfate (R00529, EC 2.7.7.4). Catalysed by sulfate adenylyltransferase subunit 1: C7H73_11850; sulfate adenylyltransferase subunit 2: C7H73_11845.
  N-Acetylornithine <=> L-Ornithine. N-Acetylornithine + H2O <=> Acetate + L-Ornithine (R00669, EC 3.5.1.16). Catalysed by acetylornithine deacetylase: argE (C7H73_12215).
  Ethanol <=> Acetaldehyde. Ethanol + NADP+ <=> Acetaldehyde + NADPH + H+ (R00746, EC 1.1.1.2). Catalysed by alcohol dehydrogenase (NADP+): C7H73_12270.
  Ethanol <=> Acetaldehyde. Ethanol + NAD+ <=> Acetaldehyde + NADH + H+ (R00754, EC 1.1.1.1). Catalysed by S-(hydroxymethyl)glutathione dehydrogenase / alcohol dehydrogenase: C7H73_07105.
  5-Phosphoribosylamine <=> 5-Phospho-alpha-D-ribose 1-diphosphate. 5-Phosphoribosylamine + Diphosphate + L-Glutamate <=> L-Glutamine + 5-Phospho-alpha-D-ribose 1-diphosphate + H2O (R01072, EC 2.4.2.14). Catalysed by amidophosphoribosyltransferase: C7H73_07470.
  L-Leucine <=> 4-Methyl-2-oxopentanoate. L-Leucine + 2-Oxoglutarate <=> 4-Methyl-2-oxopentanoate + L-Glutamate (R01090, EC 2.6.1.42). Catalysed by branched-chain amino acid aminotransferase: C7H73_02390.
  Butanoyl-CoA <=> Crotonoyl-CoA. Butanoyl-CoA + FAD <=> FADH2 + Crotonoyl-CoA (R01175, EC 1.3.8.1, 1.3.8.7). Catalysed by butyryl-CoA dehydrogenase: C7H73_03880; acyl-CoA dehydrogenase: C7H73_09015, C7H73_12850.
  beta-D-Glucose <=> beta-D-Glucose 6-phosphate. ATP + beta-D-Glucose <=> ADP + beta-D-Glucose 6-phosphate (R01600, EC 2.7.1.2). Catalysed by glucokinase: C7H73_03510.
  Apo-[acyl-carrier protein] <=> Acyl-carrier protein. CoA + Apo-[acyl-carrier protein] <=> Adenosine 3',5'-bisphosphate + Acyl-carrier protein (R01625, EC 2.7.8.7). Catalysed by holo-[acyl-carrier protein] synthase: C7H73_05910, acpS (C7H73_11295).
  alpha-D-Glucose <=> alpha-D-Glucose 6-phosphate. ATP + alpha-D-Glucose <=> ADP + alpha-D-Glucose 6-phosphate (R01786, EC 2.7.1.2). Catalysed by glucokinase: C7H73_03510.
  (S)-3-Hydroxybutanoyl-CoA <=> Acetoacetyl-CoA. (S)-3-Hydroxybutanoyl-CoA + NAD+ <=> Acetoacetyl-CoA + NADH + H+ (R01975, EC 1.1.1.35). Catalysed by 3-hydroxyacyl-CoA dehydrogenase / enoyl-CoA hydratase / 3-hydroxybutyryl-CoA epimerase: C7H73_12760.
  N-Acetylornithine <=> N-Acetyl-L-glutamate 5-semialdehyde. N-Acetylornithine + 2-Oxoglutarate <=> N-Acetyl-L-glutamate 5-semialdehyde + L-Glutamate (R02283, EC 2.6.1.11). Catalysed by acetylornithine/N-succinyldiaminopimelate aminotransferase: C7H73_06400.
  (S)-3-Hydroxybutanoyl-CoA <=> Crotonoyl-CoA. (S)-3-Hydroxybutanoyl-CoA <=> Crotonoyl-CoA + H2O (R03026, EC 4.2.1.17). Catalysed by enoyl-CoA hydratase: C7H73_04440; 3-hydroxyacyl-CoA dehydrogenase / enoyl-CoA hydratase / 3-hydroxybutyryl-CoA epimerase: C7H73_12760.
  (S)-2-Methylbutanoyl-CoA <=> 2-Methylbut-2-enoyl-CoA. (S)-2-Methylbutanoyl-CoA + Acceptor <=> 2-Methylbut-2-enoyl-CoA + Reduced acceptor (R03172, EC 1.3.8.1, 1.3.8.7). Catalysed by butyryl-CoA dehydrogenase: C7H73_03880; acyl-CoA dehydrogenase: C7H73_09015, C7H73_12850.
  Links (S)-2-Methylbutanoyl-CoA and CoA. (S)-2-Methylbutanoyl-CoA + Enzyme N6-(dihydrolipoyl)lysine <=> CoA + [Dihydrolipoyllysine-residue (2-methylpropanoyl)transferase] S-(2-methylbutanoyl)dihydrolipoyllysine (R03174, EC 2.3.1.168). Catalysed by 2-oxoisovalerate dehydrogenase E2 component (dihydrolipoyl transacylase): C7H73_15170.
  5-Phosphoribosylamine <=> 5'-Phosphoribosylglycinamide. ATP + 5-Phosphoribosylamine + Glycine <=> ADP + Orthophosphate + 5'-Phosphoribosylglycinamide (R04144, EC 6.3.4.13). Catalysed by phosphoribosylamine---glycine ligase: C7H73_08550.
  5'-Phosphoribosylglycinamide <=> 5'-Phosphoribosyl-N-formylglycinamide. 10-Formyltetrahydrofolate + 5'-Phosphoribosylglycinamide <=> Tetrahydrofolate + 5'-Phosphoribosyl-N-formylglycinamide (R04325, EC 2.1.2.2). Catalysed by phosphoribosylglycinamide formyltransferase 1: C7H73_05340.
  5'-Phosphoribosyl-N-formylglycinamide <=> 2-(Formamido)-N1-(5'-phosphoribosyl)acetamidine. ATP + 5'-Phosphoribosyl-N-formylglycinamide + L-Glutamine + H2O <=> ADP + Orthophosphate + 2-(Formamido)-N1-(5'-phosphoribosyl)acetamidine + L-Glutamate (R04463, EC 6.3.5.3). Catalysed by phosphoribosylformylglycinamidine synthase: C7H73_10495.
  2-(Formamido)-N1-(5'-phosphoribosyl)acetamidine <=> Aminoimidazole ribotide. ATP + 2-(Formamido)-N1-(5'-phosphoribosyl)acetamidine <=> ADP + Orthophosphate + Aminoimidazole ribotide (R04208, EC 6.3.3.1). Catalysed by phosphoribosylformylglycinamidine cyclo-ligase: C7H73_06435.
  Aminoimidazole ribotide <=> 5-Carboxyamino-1-(5-phospho-D-ribosyl)imidazole. ATP + Aminoimidazole ribotide + HCO3- <=> ADP + Orthophosphate + 5-Carboxyamino-1-(5-phospho-D-ribosyl)imidazole (R07404, EC 6.3.4.18). Catalysed by 5-(carboxyamino)imidazole ribonucleotide synthase: C7H73_03050.
  5-Carboxyamino-1-(5-phospho-D-ribosyl)imidazole <=> 1-(5-Phospho-D-ribosyl)-5-amino-4-imidazolecarboxylate (R07405, EC 5.4.99.18). Catalysed by 5-(carboxyamino)imidazole ribonucleotide mutase: purE (C7H73_03055).
  1-(5-Phospho-D-ribosyl)-5-amino-4-imidazolecarboxylate <=> 1-(5'-Phosphoribosyl)-5-amino-4-(N-succinocarboxamide)-imidazole. ATP + 1-(5-Phospho-D-ribosyl)-5-amino-4-imidazolecarboxylate + L-Aspartate <=> ADP + Orthophosphate + 1-(5'-Phosphoribosyl)-5-amino-4-(N-succinocarboxamide)-imidazole (R04591, EC 6.3.2.6). Catalysed by phosphoribosylaminoimidazole-succinocarboxamide synthase: C7H73_03070.
  1-(5'-Phosphoribosyl)-5-amino-4-(N-succinocarboxamide)-imidazole <=> 1-(5'-Phosphoribosyl)-5-amino-4-imidazolecarboxamide. 1-(5'-Phosphoribosyl)-5-amino-4-(N-succinocarboxamide)-imidazole <=> Fumarate + 1-(5'-Phosphoribosyl)-5-amino-4-imidazolecarboxamide (R04559, EC 4.3.2.2). Catalysed by adenylosuccinate lyase: C7H73_02860.
  1-(5'-Phosphoribosyl)-5-amino-4-imidazolecarboxamide <=> 1-(5'-Phosphoribosyl)-5-formamido-4-imidazolecarboxamide. 10-Formyltetrahydrofolate + 1-(5'-Phosphoribosyl)-5-amino-4-imidazolecarboxamide <=> Tetrahydrofolate + 1-(5'-Phosphoribosyl)-5-formamido-4-imidazolecarboxamide (R04560, EC 2.1.2.3). Catalysed by phosphoribosylaminoimidazolecarboxamide formyltransferase / IMP cyclohydrolase: purH.
  (2S,3S)-3-Hydroxy-2-methylbutanoyl-CoA <=> 2-Methylacetoacetyl-CoA. (2S,3S)-3-Hydroxy-2-methylbutanoyl-CoA + NAD+ <=> 2-Methylacetoacetyl-CoA + NADH + H+ (R04203, EC 1.1.1.35). Catalysed by 3-hydroxyacyl-CoA dehydrogenase / enoyl-CoA hydratase / 3-hydroxybutyryl-CoA epimerase: C7H73_12760.
  (2S,3S)-3-Hydroxy-2-methylbutanoyl-CoA <=> 2-Methylbut-2-enoyl-CoA. (2S,3S)-3-Hydroxy-2-methylbutanoyl-CoA <=> 2-Methylbut-2-enoyl-CoA + H2O (R04204, EC 4.2.1.17). Catalysed by enoyl-CoA hydratase: C7H73_04440; 3-hydroxyacyl-CoA dehydrogenase / enoyl-CoA hydratase / 3-hydroxybutyryl-CoA epimerase: C7H73_12760.
  2-Octaprenyl-6-methoxy-1,4-benzoquinone <=> 2-Octaprenyl-3-methyl-6-methoxy-1,4-benzoquinone. 2-Octaprenyl-6-methoxy-1,4-benzoquinone + S-Adenosyl-L-methionine <=> 2-Octaprenyl-3-methyl-6-methoxy-1,4-benzoquinone + S-Adenosyl-L-homocysteine (R04990). Catalysed by demethylmenaquinone methyltransferase / 2-methoxy-6-polyprenyl-1,4-benzoquinol methylase: C7H73_13690.
  2-Octaprenyl-3-methyl-5-hydroxy-6-methoxy-1,4-benzoquinone <=> Ubiquinone-8. 2-Octaprenyl-3-methyl-5-hydroxy-6-methoxy-1,4-benzoquinone + S-Adenosyl-L-methionine <=> Ubiquinone-8 + S-Adenosyl-L-homocysteine (R05614, EC 2.1.1.64). Catalysed by 2-polyprenyl-6-hydroxyphenyl methylase / 3-demethylubiquinone-9 3-methyltransferase: C7H73_09965.
  Dihydro-heme d1 <=> Heme d1. Dihydro-heme d1 + Acceptor <=> Heme d1 + Reduced acceptor (R12698). Catalysed by dihydro-heme d1 dehydrogenase: C7H73_08580.
  UDP-glucose <=> D-Glucose 1-phosphate. UTP + D-Glucose 1-phosphate <=> Diphosphate + UDP-glucose (R00289, EC 2.7.7.9). Catalysed by UTP--glucose-1-phosphate uridylyltransferase: galU (C7H73_12070).
  UDP-glucose <=> alpha,alpha'-Trehalose 6-phosphate. UDP-glucose + alpha-D-Glucose 6-phosphate <=> UDP + alpha,alpha'-Trehalose 6-phosphate (R02737, EC 2.4.1.15). Catalysed by trehalose 6-phosphate synthase: otsA (C7H73_03515), C7H73_11410.
  alpha,alpha'-Trehalose 6-phosphate <=> alpha,alpha-Trehalose. alpha,alpha'-Trehalose 6-phosphate + H2O <=> alpha,alpha-Trehalose + Orthophosphate (R02778, EC 3.1.3.12). Catalysed by trehalose 6-phosphate phosphatase: otsB (C7H73_03525).
  (S)-3-Methyl-2-oxopentanoic acid + Enzyme N6-(lipoyl)lysine <=> [Dihydrolipoyllysine-residue (2-methylpropanoyl)transferase] S-(2-methylbutanoyl)dihydrolipoyllysine + CO2 (R04225, EC 1.2.4.4). Catalysed by 2-oxoisovalerate dehydrogenase E1 component subunit alpha: C7H73_15180; 2-oxoisovalerate dehydrogenase E1 component subunit beta: C7H73_15175.
  Prephytoene diphosphate <=> all-trans-Phytoene + Diphosphate (R07270, EC 2.5.1.32). Catalysed by 15-cis-phytoene synthase: hpnD, C7H73_12405.
  Enzyme N6-(dihydrolipoyl)lysine + NAD+ <=> Enzyme N6-(lipoyl)lysine + NADH + H+ (R07618, EC 1.8.1.4). Catalysed by dihydrolipoyl dehydrogenase: lpdA, C7H73_10300.

Other genes on the map
  C7H73_05820: phosphate acyltransferase PlsX [K03621; EC 2.3.1.274]
  C7H73_06090: sterol-binding protein [K24843]

Modules complete in this genome
  Valine/isoleucine biosynthesis, pyruvate => valine / 2-oxobutanoate => isoleucine (M00019)
  Cysteine biosynthesis, serine => cysteine (M00021)
  Shikimate pathway, phosphoenolpyruvate + erythrose-4P => chorismate (M00022)
  Tryptophan biosynthesis, chorismate => tryptophan (M00023)
  Phenylalanine biosynthesis, chorismate => phenylpyruvate => phenylalanine (M00024)
  Histidine biosynthesis, PRPP => histidine (M00026)
  Glyoxylate cycle (M00012)
  Pantothenate biosynthesis, valine/L-aspartate => pantothenate (M00119)
  Threonine biosynthesis, aspartate => homoserine => threonine (M00018)
  Heme biosynthesis, plants and bacteria, glutamate => heme (M00121)
  Lycopene biosynthesis, geranylgeranyl-PP => lycopene (M00097)
  Trehalose biosynthesis, D-glucose-1P => trehalose (M00565)
  Leucine biosynthesis, 2-oxoisovalerate => 2-oxoisocaproate (M00432)
  dTDP-L-Rha biosynthesis, Glc-1P => dTDP-L-Rha (M00793)
  Zeaxanthin biosynthesis, lycopene => beta-carotene => zeaxanthin (M01045)

Related pathways
  Glycolysis / Gluconeogenesis; Citrate cycle (TCA cycle); Pentose phosphate pathway; Ascorbate and aldarate metabolism; Ubiquinone and other terpenoid-quinone biosynthesis; Arginine biosynthesis; Purine metabolism; Alanine, aspartate and glutamate metabolism; Glycine, serine and threonine metabolism; Monobactam biosynthesis; Cysteine and methionine metabolism; Valine, leucine and isoleucine degradation; Valine, leucine and isoleucine biosynthesis; Lysine biosynthesis; Carbapenem biosynthesis; Histidine metabolism; Tryptophan metabolism; Phenylalanine, tyrosine and tryptophan biosynthesis; Novobiocin biosynthesis; Cyanoamino acid metabolism; Starch and sucrose metabolism; Streptomycin biosynthesis; Polyketide sugar unit biosynthesis; Acarbose and validamycin biosynthesis; Glycerophospholipid metabolism; alpha-Linolenic acid metabolism; Glyoxylate and dicarboxylate metabolism; Butanoate metabolism; Riboflavin metabolism; Pantothenate and CoA biosynthesis; Porphyrin metabolism; Terpenoid backbone biosynthesis; Carotenoid biosynthesis; Biosynthesis of various plant secondary metabolites; Biosynthesis of vancomycin group antibiotics
